filtered-Reactions.tbl (DriesClose/Validation-PaRMMoSaHN): coenzyme M biosynthesis II
Organism: an organism or community that the file does not name
7 reactions and 3 genes.

- 2-Oxoglutarate + L-Aspartate ⇌ L-Glutamate + Oxaloacetate in the cytosol. L-Aspartate:2-oxoglutarate aminotransferase (EC 2.6.1.1), encoded by MAHDIM_00625 or MAHDIM_01400 or MAHDIM_10410.
- 2-Oxoglutarate + L-Phenylalanine ⇌ L-Glutamate + Phenylpyruvate in the cytosol. L-Phenylalanine:2-oxoglutarate aminotransferase (EC 2.6.1.1, 2.6.1.57, 2.6.1.27), encoded by MAHDIM_00625 or MAHDIM_01400 or MAHDIM_10410.
- 2-Oxoglutarate + L-Tyrosine ⇌ L-Glutamate + p-hydroxyphenylpyruvate in the cytosol. L-Tyrosine:2-oxoglutarate aminotransferase (EC 2.6.1.1), encoded by MAHDIM_00625 or MAHDIM_01400 or MAHDIM_10410.
- 2-Oxoglutarate + L-Cysteine ⇌ L-Glutamate + Mercaptopyruvate in the cytosol. L-Cysteine:2-oxoglutarate aminotransferase (EC 2.6.1.1), encoded by MAHDIM_00625 or MAHDIM_01400 or MAHDIM_10410.
- 2-Oxoglutarate + L-Cysteate ⇌ L-Glutamate + 3-Sulfopyruvate in the cytosol. L-Cysteate:2-oxoglutarate aminotransferase (EC 2.6.1.1), encoded by MAHDIM_00625 or MAHDIM_01400 or MAHDIM_10410.
- 2-Oxoglutarate + 3-Sulfinoalanine ⇌ L-Glutamate + 3-Sulfinopyruvate in the cytosol. 3-Sulfino-L-alanine:2-oxoglutarate aminotransferase (EC 2.6.1.1), encoded by MAHDIM_00625 or MAHDIM_01400 or MAHDIM_10410.
- 2-Oxoglutarate + (2S,4R)-2-amino-4-hydroxypentanedioate ⇌ L-Glutamate + (2R)-2-hydroxy-4-oxopentanedioate in the cytosol. L-erythro-4-Hydroxyglutamate:2-oxoglutarate aminotransferase (EC 2.6.1.1), encoded by MAHDIM_00625 or MAHDIM_01400 or MAHDIM_10410.